One subsystem of Path2Models BMID000000141637, a genome-scale metabolic model of Escherichia coli 'BL21-Gold(DE3)pLysS AG': 7 reactions and 9 genes.
The model assigns no subsystems; reactions are grouped by the KEGG pathway of their KEGG reaction, so a group may be only a fragment of its pathway. Arrows are two-way because the pipeline did not curate directions.

- H(+) + NADH(2-) + acetoacetyl-CoA(4-) <-> (S)-3-hydroxybutanoyl-CoA(4-) + NAD(+) in the intracellular. (S)-3-Hydroxybutanoyl-CoA:NAD+ oxidoreductase (EC 1.1.1.157, 1.1.1.211, 1.1.1.35), encoded by ECBD_1319 or ECBD_4179.
- H2O + crotonoyl-CoA(4-) <-> (S)-3-hydroxybutanoyl-CoA(4-) in the intracellular. (S)-3-Hydroxybutanoyl-CoA hydro-lyase (EC 4.2.1.-, 4.2.1.116, 4.2.1.17, 4.2.1.55), encoded by ECBD_1319 or ECBD_4179.
- H(+) + NADH(2-) + crotonoyl-CoA(4-) <-> butanoyl-CoA + NAD(+) in the intracellular. Butanoyl-CoA:(acceptor) 2,3-oxidoreductase (EC 1.3.1.44, 1.3.8.1, 1.3.99.2), encoded by ECBD_3401.
- CoA + acetoacetyl-CoA(4-) <-> 2 acetyl-CoA(4-) in the intracellular. Acetyl-CoA:acetyl-CoA C-acetyltransferase (EC 2.3.1.16, 2.3.1.9), encoded by ECBD_0878 or ECBD_1435.
- 2 H(+) + 2-oxoadipate(2-) + Enzyme N6-(lipoyl)lysine <-> CO(2) + [Dihydrolipoyllysine-residue succinyltransferase] S-glutaryldihydrolipoyllysine in the intracellular. 2-Oxoadipate:lipoamde 2-oxidoreductase(decarboxylating and acceptor-succinylating) (EC 1.2.4.2), encoded by ECBD_2935.
- dihydrolipoylprotein + glutaryl-CoA(5-) <-> CoA + [Dihydrolipoyllysine-residue succinyltransferase] S-glutaryldihydrolipoyllysine in the intracellular. Glutaryl-CoA:dihydrolipoamide S-succinyltransferase (EC 2.3.1.61), encoded by ECBD_2934.
- H(+) + L-lysinium(1+) <-> CO(2) + cadaverine in the intracellular. L-lysine carboxy-lyase (cadaverine-forming) (EC 4.1.1.18), encoded by ECBD_3433 or ECBD_3899.

Genes: ECBD_1319, ECBD_4179, ECBD_0878, ECBD_1435, ECBD_2935, ECBD_3433, ECBD_3899, ECBD_2934, ECBD_3401

Subsystem: Lysine degradation